Pathway: Galactose metabolism - Escherichia coli NA114 (UPEC)
KEGG pathway ena00052
Organism: Escherichia coli NA114 (UPEC) (Prokaryotes > Bacteria > Enterobacteria > Escherichia)
The steps and any description are KEGG's general ones. This genome's genes are matched to them by orthology.
Class: Metabolism > Carbohydrate metabolism

Galactose degradation, Leloir pathway, galactose => alpha-D-glucose-1P (module M00632, complete in this genome)
Step 1: D-Galactose <=> alpha-D-Galactose (R10619, EC 5.1.3.3). Catalysed by aldose 1-epimerase: galM (ECNA114_0686), ECNA114_3980.
Step 2: alpha-D-Galactose => alpha-D-Galactose 1-phosphate. ATP + alpha-D-Galactose <=> ADP + alpha-D-Galactose 1-phosphate (R01092, EC 2.7.1.6). Catalysed by galactokinase: galK (ECNA114_0687).
Step 3: alpha-D-Galactose 1-phosphate + UDP-glucose <=> UDP-alpha-D-galactose + D-Glucose 1-phosphate. UDP-glucose + alpha-D-Galactose 1-phosphate <=> D-Glucose 1-phosphate + UDP-alpha-D-galactose (R00955, EC 2.7.7.12). Catalysed by UDPglucose--hexose-1-phosphate uridylyltransferase: galT (ECNA114_0688).
Step 4: UDP-alpha-D-galactose <=> UDP-glucose. UDP-glucose <=> UDP-alpha-D-galactose (R00291, EC 5.1.3.2). Catalysed by UDP-glucose 4-epimerase: ECNA114_0689.

Galactonate degradation, De Ley-Doudoroff pathway, galactonate => glycerate-3P (module M00552, complete in this genome)
Step 1: D-Galactonate => 2-Dehydro-3-deoxy-D-galactonate. D-Galactonate <=> 2-Dehydro-3-deoxy-D-galactonate + H2O (R03033, EC 4.2.1.6). Catalysed by galactonate dehydratase: dgoD (ECNA114_3842).
Step 2: 2-Dehydro-3-deoxy-D-galactonate => 2-Dehydro-3-deoxy-6-phospho-D-galactonate. ATP + 2-Dehydro-3-deoxy-D-galactonate <=> ADP + 2-Dehydro-3-deoxy-6-phospho-D-galactonate (R03387, EC 2.7.1.58). Catalysed by 2-dehydro-3-deoxygalactonokinase: dgoK1 (ECNA114_3844), dgoK2 (ECNA114_4141).
Step 3: 2-Dehydro-3-deoxy-6-phospho-D-galactonate => D-Glyceraldehyde 3-phosphate. 2-Dehydro-3-deoxy-6-phospho-D-galactonate <=> Pyruvate + D-Glyceraldehyde 3-phosphate (R01064, EC 4.1.2.21). Catalysed by 2-dehydro-3-deoxyphosphogalactonate aldolase: dgoA1 (ECNA114_3843), dgoA2 (ECNA114_4140).
Step 4: D-Glyceraldehyde 3-phosphate => 3-Phospho-D-glyceroyl phosphate. D-Glyceraldehyde 3-phosphate + Orthophosphate + NAD+ <=> 3-Phospho-D-glyceroyl phosphate + NADH + H+ (R01061, EC 1.2.1.12). Catalysed by glyceraldehyde 3-phosphate dehydrogenase (phosphorylating): ECNA114_1557, gapA (ECNA114_1825).
Step 5: 3-Phospho-D-glyceroyl phosphate => 3-Phospho-D-glycerate. ATP + 3-Phospho-D-glycerate <=> ADP + 3-Phospho-D-glyceroyl phosphate (R01512, EC 2.7.2.3). Catalysed by phosphoglycerate kinase: pgk (ECNA114_2966).

Further reactions
  D-Tagatose <=> D-Tagatose 6-phosphate. ATP + D-Tagatose <=> ADP + D-Tagatose 6-phosphate (R02927, EC 2.7.1.101). Catalysed by tagatose kinase: ECNA114_3329, ECNA114_3336.
  D-Tagatose 6-phosphate <=> D-Tagatose 1,6-bisphosphate. D-Tagatose 6-phosphate + ATP <=> D-Tagatose 1,6-bisphosphate + ADP (R03236, EC 2.7.1.11). Catalysed by 6-phosphofructokinase 1: pfkA (ECNA114_4055); 6-phosphofructokinase 2: pfkB (ECNA114_1769).
  D-Tagatose 1,6-bisphosphate <=> Glycerone phosphate + D-Glyceraldehyde 3-phosphate (R01069, EC 4.1.2.40). Catalysed by tagatose 1,6-diphosphate aldolase GatY/KbaY: gatY (ECNA114_2187), kbaY (ECNA114_3221), gatY1 (ECNA114_3333), gatY2 (ECNA114_3597); D-tagatose-1,6-bisphosphate aldolase subunit GatZ/KbaZ: gatZ (ECNA114_2186), agaZ (ECNA114_3214).
  D-Tagatose 6-phosphate <=> D-Tagatose 1,6-bisphosphate. CTP + D-Tagatose 6-phosphate <=> CDP + D-Tagatose 1,6-bisphosphate (R03237, EC 2.7.1.11). Catalysed by 6-phosphofructokinase 1: pfkA; 6-phosphofructokinase 2: pfkB.
  D-Tagatose 6-phosphate <=> D-Tagatose 1,6-bisphosphate. UTP + D-Tagatose 6-phosphate <=> UDP + D-Tagatose 1,6-bisphosphate (R03238, EC 2.7.1.11). Catalysed by 6-phosphofructokinase 1: pfkA; 6-phosphofructokinase 2: pfkB.
  D-Tagatose 6-phosphate <=> D-Tagatose 1,6-bisphosphate. ITP + D-Tagatose 6-phosphate <=> IDP + D-Tagatose 1,6-bisphosphate (R03239, EC 2.7.1.11). Catalysed by 6-phosphofructokinase 1: pfkA; 6-phosphofructokinase 2: pfkB.
  Galactitol => Galactitol 1-phosphate. Galactitol + Protein N(pi)-phospho-L-histidine <=> Galactitol 1-phosphate + Protein histidine (R05570, EC 2.7.1.200). Catalysed by galactitol PTS system EIIA component: gatA (ECNA114_2185), ECNA114_3592, sgcA (ECNA114_4333); galactitol PTS system EIIB component: gatB (ECNA114_2184), ECNA114_3593, ECNA114_4336; galactitol PTS system EIIC component: gatC2 (ECNA114_21831), ECNA114_3594, sgcC (ECNA114_4335).
  Galactitol 1-phosphate => D-Tagatose 6-phosphate. Galactitol 1-phosphate + NAD+ <=> D-Tagatose 6-phosphate + NADH + H+ (R05571, EC 1.1.1.251). Catalysed by galactitol-1-phosphate 5-dehydrogenase: gatD (ECNA114_2182).
  D-Galactose <=> D-Tagatose (R13545, EC 5.3.1.4). Catalysed by L-arabinose isomerase: araA (ECNA114_0050).
  Lactose => alpha-D-Glucose + D-Galactose. Lactose + H2O <=> alpha-D-Glucose + D-Galactose (R01678, EC 3.2.1.23). Catalysed by beta-galactosidase: lacZ (ECNA114_0327); evolved beta-galactosidase subunit alpha: ebgA (ECNA114_3169); evolved beta-galactosidase subunit beta: ebgC (ECNA114_3170).
  alpha-D-Glucose <=> alpha-D-Glucose 6-phosphate. ATP + alpha-D-Glucose <=> ADP + alpha-D-Glucose 6-phosphate (R01786, EC 2.7.1.2). Catalysed by glucokinase: glk (ECNA114_2470).
  Galactan => D-Galactose. Galactan + H2O <=> D-Galactose + Galactan (R01105, EC 3.2.1.23). Catalysed by beta-galactosidase: lacZ.
  alpha-D-Galactosyl-(1->3)-1D-myo-inositol <=> D-Galactose + myo-Inositol. alpha-D-Galactosyl-(1->3)-1D-myo-inositol + H2O <=> myo-Inositol + D-Galactose (R01194, EC 3.2.1.22). Catalysed by alpha-galactosidase: melA (ECNA114_4301).
  Raffinose => Sucrose. Raffinose + H2O <=> D-Galactose + Sucrose (R01103, EC 3.2.1.22). Catalysed by alpha-galactosidase: melA.
  Sucrose => D-Glucose + D-Fructose. Sucrose + H2O <=> D-Fructose + D-Glucose (R00801, EC 3.2.1.20, 3.2.1.26). Catalysed by alpha-glucosidase: malZ (ECNA114_0380); beta-fructofuranosidase: ECNA114_2812.
  Raffinose => Melibiose. Raffinose + H2O <=> Melibiose + D-Fructose (R02410, EC 3.2.1.26). Catalysed by beta-fructofuranosidase: ECNA114_2812.
  Melibiose => D-Galactose + D-Glucose. Melibiose + H2O <=> D-Galactose + D-Glucose (R01101, EC 3.2.1.22). Catalysed by alpha-galactosidase: melA.
  Stachyose => D-Galactose + Raffinose. Stachyose + H2O <=> Raffinose + D-Galactose (R03634, EC 3.2.1.22). Catalysed by alpha-galactosidase: melA.
  Stachyose => D-Gal alpha 1->6D-Gal alpha 1->6D-Glucose. Stachyose + H2O <=> D-Gal alpha 1->6D-Gal alpha 1->6D-Glucose + D-Fructose (R03635, EC 3.2.1.26). Catalysed by beta-fructofuranosidase: ECNA114_2812.
  D-Gal alpha 1->6D-Gal alpha 1->6D-Glucose => Melibiose + D-Galactose. D-Gal alpha 1->6D-Gal alpha 1->6D-Glucose + H2O <=> D-Galactose + Melibiose (R05549, EC 3.2.1.22). Catalysed by alpha-galactosidase: melA.
  D-Glucose 1-phosphate <=> UDP-glucose. UTP + D-Glucose 1-phosphate <=> Diphosphate + UDP-glucose (R00289, EC 2.7.7.9). Catalysed by UTP--glucose-1-phosphate uridylyltransferase: galU (ECNA114_1406), galU1 (ECNA114_2140).
  D-Glucose 1-phosphate <=> alpha-D-Glucose 6-phosphate (R00959, EC 5.4.2.2). Catalysed by phosphoglucomutase: pgm (ECNA114_0627).
  3-beta-D-Galactosyl-sn-glycerol <=> Glycerol + D-Galactose. 3-beta-D-Galactosyl-sn-glycerol + H2O <=> D-Galactose + Glycerol (R01104, EC 3.2.1.22). Catalysed by alpha-galactosidase: melA.
  Epimelibiose <=> D-Mannose + D-Galactose. Epimelibiose + H2O <=> D-Mannose + D-Galactose (R01329, EC 3.2.1.22). Catalysed by alpha-galactosidase: melA.
  Melibiitol <=> D-Sorbitol + D-Galactose. Melibiitol + H2O <=> D-Sorbitol + D-Galactose (R02926, EC 3.2.1.22). Catalysed by alpha-galactosidase: melA.
  N-Acetyl-D-galactosamine => N-Acetyl-D-galactosamine 6-phosphate. N-Acetyl-D-galactosamine + Protein N(pi)-phospho-L-histidine <=> N-Acetyl-D-galactosamine 6-phosphate + Protein histidine (R08366, EC 2.7.1.-). Catalysed by N-acetylgalactosamine PTS system EIIA component: agaF (ECNA114_3218); N-acetylgalactosamine PTS system EIIB component: agaV (ECNA114_3215); N-acetylgalactosamine PTS system EIIC component: agaW (ECNA114_3216); N-acetylgalactosamine PTS system EIID component: agaE (ECNA114_3217).
  N-Acetyl-D-galactosamine 6-phosphate => D-Galactosamine 6-phosphate. N-Acetyl-D-galactosamine 6-phosphate + H2O <=> D-Galactosamine 6-phosphate + Acetate (R05168, EC 3.5.1.-). Catalysed by N-acetylgalactosamine-6-phosphate deacetylase: agaA (ECNA114_3219).
  D-Galactosamine 6-phosphate => D-Tagatose 6-phosphate. D-Galactosamine 6-phosphate + H2O <=> D-Tagatose 6-phosphate + Ammonia (R08365, EC 3.5.99.-). Catalysed by D-galactosamine 6-phosphate deaminase/isomerase: agaS (ECNA114_3220).
  D-Galactosamine => D-Galactosamine 6-phosphate. D-Galactosamine + Protein N(pi)-phospho-L-histidine <=> D-Galactosamine 6-phosphate + Protein histidine (R08367, EC 2.7.1.-). Catalysed by N-acetylgalactosamine PTS system EIIA component: agaF; galactosamine PTS system EIIB component: agaB (ECNA114_3222); galactosamine PTS system EIIC component: agaC (ECNA114_3223); galactosamine PTS system EIID component: agaD (ECNA114_3224).

Modules complete in this genome
  Galactonate degradation, De Ley-Doudoroff pathway, galactonate => glycerate-3P (M00552)
  Galactose degradation, Leloir pathway, galactose => alpha-D-glucose-1P (M00632)
  UDP-Gal biosynthesis, Gal => UDP-Gal (M00554)
